Starch and sucrose metabolism in Lactobacillus brevis (strain ATCC 367 / JCM 1170)
Subsystem of Path2Models BMID000000140614, a genome-scale metabolic model of Lactobacillus brevis (strain ATCC 367 / JCM 1170). It holds 16 reactions and 18 genes.
The model assigns no subsystems; reactions are grouped by the KEGG pathway of their KEGG reaction, so a group may be only a fragment of its pathway. Arrows are two-way because the pipeline did not curate directions.

reaction | equation | compartment | EC | gene rule | PMID
alpha-D-Glucose 6-phosphate ketol-isomerase | beta-D-fructofuranose 6-phosphate(2-) ⇌ alpha-D-glucose 6-phosphate(2-) | intracellular | 5.3.1.9 | LVIS_1312 or MetaCyc_GJ8S_1312_MONOMER | -
alpha-D-Glucose 1-phosphate 1,6-phosphomutase | alpha-D-glucose 6-phosphate(2-) ⇌ alpha-D-glucose 1-phosphate(2-) | intracellular | 5.4.2.10, 5.4.2.2, 5.4.2.5, 5.4.2.6, 5.4.2.8 | LVIS_1907 or MetaCyc_GJ8S_1907_MONOMER | -
UTP:alpha-D-glucose-1-phosphate uridylyltransferase | H(+) + diphosphate(3-) + UDP-D-glucose(2-) ⇌ H(+) + UTP (3-) + alpha-D-glucose 1-phosphate(2-) | intracellular | 2.7.7.9 | LVIS_0644 or MetaCyc_GJ8S_644_MONOMER | -
ATP:alpha-D-glucose 6-phosphotransferase | H(+) + alpha-D-glucose 6-phosphate(2-) + ADP ⇌ ATP + alpha-D-glucose | intracellular | 2.7.1.1, 2.7.1.2 | LVIS_0996 | -
sucrose alpha-glucohydrolase | sucrose + H2O ⇌ beta-D-fructofuranose + alpha-D-glucose | intracellular | 3.2.1.20, 3.2.1.21, 3.2.1.22, 3.2.1.26, 3.2.1.48 | LVIS_0137 or LVIS_0309 | -
D-Glucoside glucohydrolase | H2O + D-glucoside ⇌ a primary alcohol + alpha-D-glucose | intracellular | 3.2.1.21 | LVIS_1961 | -
beta-D-glucuronoside glucuronosohydrolase | acceptor beta-D-glucuronoside + H2O ⇌ D-glucopyranuronate + a primary alcohol | intracellular | 3.2.1.31 | LVIS_0138 | -
maltose glucohydrolase | maltose + H2O ⇌ 2 alpha-D-glucose | intracellular | 3.2.1.20 | LVIS_0137 or LVIS_0309 | -
alpha-D-Glucose 6-phosphate phosphohydrolase | H2O + alpha-D-glucose 6-phosphate(2-) ⇌ phosphate + alpha-D-glucose | intracellular | 3.1.3.9 | LVIS_0996 | -
ATP:D-fructose 6-phosphotransferase | H(+) + ADP + beta-D-fructofuranose 6-phosphate(2-) ⇌ beta-D-fructofuranose + ATP | intracellular | 2.7.1.1, 2.7.1.4 | LVIS_2163 | -
cellobiose glucohydrolase | H2O + cellobiose ⇌ 2 beta-D-glucose | intracellular | 3.2.1.21 | LVIS_1961 | -
1,4-beta-D-Glucan glucohydrolase | H2O + Cellulose ⇌ beta-D-glucose + Cellulose | intracellular | 3.2.1.21 | LVIS_1961 | -
Maltose:phosphate 1-beta-D-glucosyltransferase | maltose + phosphate ⇌ D-glucopyranose + beta-D-glucose 1-phosphate(2-) | intracellular | 2.4.1.8 | LVIS_0358 or LVIS_1517 | -
beta-D-Glucose 1-phosphate 1,6-phosphomutase | beta-D-glucose 1-phosphate(2-) ⇌ beta-D-glucose 6-phosphate(2-) | intracellular | 5.4.2.6 | LVIS_1518 or MetaCyc_GJ8S_1518_MONOMER | -
1,4-alpha-D-Glucan:1,4-alpha-D-glucan 4-alpha-D-glycosyltransferase | maltose ⇌ D-glucopyranose + linear maltodextrin | intracellular | 2.4.1.25 | LVIS_0137 or LVIS_0309 | -
D-xylose xylohydrolase | H2O + 1,4-beta-D-Xylan ⇌ D-xylose + 1,4-beta-D-Xylan | intracellular | 3.2.1.37 | LVIS_0375 or LVIS_2285 | -